De Novo Triacylglycerol Biosynthesis TG(14:1(9Z)/14:0/18:3(6Z,9Z,12Z)) (SMP0154173, PW155842)

Organism: Bos taurus
Category: Metabolite Pathway / Metabolic
Propagated by homology from SMP0020648

Description:
A triglyceride (TG, triacylglycerol, TAG, or triacylglyceride) is an ester derived from glycerol and three fatty acids. Triglycerides are the main constituents of body fat in humans and other animals, as well as vegetable fat. They are also present in the blood to enable the bidirectional transference of adipose fat and blood glucose from the liver, and are a major component of human skin oils. (Wikipedia) De novo biosynthesis of triglycerides is also known as the phosphatidic acid pathway, and it is mainly associated with the liver and adipose tissue. All membrane-localized enzymes are coloured dark green in the image. First, dihydroxyacetone phosphate (or glycerone phosphate) from glycolysis is used by the cytosolic enzyme glycerol-3-phosphate dehydrogenase [NAD(+)] to synthesize sn-glycerol 3-phosphate. Second, the mitochondrial outer membrane enzyme glycerol-3-phosphate acyltransferase esterifies an acyl-group to the sn-1 position of sn-glycerol 3-phosphate to form 1-acyl-sn-glycerol 3-phosphate (lysophosphatidic acid or LPA). The next three steps are localized to the endoplasmic reticulum membrane. The enzyme 1-acyl-sn-glycerol-3-phosphate acyltransferase converts LPA into phosphatidic acid (1,2-diacyl-sn-glycerol 3-phosphate) by esterifying an acyl-group to the sn-2 position of the glycerol backbone. Next, magnesium-dependent phosphatidate phosphatase catalyzes the conversion of phosphatidic acid into diacylglycerol. Last, the enzyme diacylglycerol O-acyltransferase synthesizes triacylglycerol from diacylglycerol and a fatty acyl-CoA.

Reactions among these elements:
1. Dihydroxyacetone phosphate + NADH => Glycerol 3-phosphate + NAD; catalyst: Glycerol-3-phosphate dehydrogenase [NAD(+)], cytoplasmic (GPD1)
2. Myristoleoyl-CoA + Glycerol 3-phosphate => Coenzyme A + LysoPA(14:1(9Z)/0:0); catalyst: Glycerol-3-phosphate acyltransferase (GNPAT)
3. LysoPA(14:1(9Z)/0:0) + Tetradecanoyl-CoA  => Coenzyme A + PA(14:1(9Z)/14:0); catalyst: 1-Acyl-sn-glycerol-3-phosphate acyltransferase
4. PA(14:1(9Z)/14:0) + Water => DG(14:1(9Z)/14:0/0:0) + Phosphate; catalyst: Phosphatidate phosphatase
5. DG(14:1(9Z)/14:0/0:0) + γ-Linolenoyl-CoA => TG(14:1(9Z)/14:0/18:3(6Z,9Z,12Z)) + Coenzyme A; catalyst: Diacylglycerol O-acyltransferase

Proteins:
Glycerol-3-phosphate dehydrogenase [NAD(+)], cytoplasmic (GPD1, Q5EA88)

Metabolites:
Coenzyme A; DG(14:1(9Z)/14:0/0:0); Dihydroxyacetone phosphate; Glycerol 3-phosphate; Hydrogen Ion; LysoPA(14:1(9Z)/0:0); Myristoleoyl-CoA; NAD; NADH; PA(14:1(9Z)/14:0); Phosphate; Tetradecanoyl-CoA ; TG(14:1(9Z)/14:0/18:3(6Z,9Z,12Z)); Water; γ-Linolenoyl-CoA

References:
PMID 16305752, PMID 16276094, PMID 11860120, PMID 19393038, PMID 11827942, PMID 12077321